# Cardiolipin Biosynthesis CL(10:0/14:0/19:0/22:0) (SMP0177553, PW179245)

Organism: Homo sapiens
Category: Metabolic

## Summary
Cardiolipin (CL) is an important component of the inner mitochondrial membrane where it constitutes about 20% of the total lipid composition. It is essential for the optimal function of numerous enzymes that are involved in mitochondrial energy metabolism (Wikipedia). Cardiolipin biosynthesis occurs mainly in the mitochondria, but there also exists an alternative synthesis route for CDP-diacylglycerol that takes place in the endoplasmic reticulum. This second route may supplement this pathway. All membrane-localized enzymes are coloured dark green in the image. First, dihydroxyacetone phosphate (or glycerone phosphate) from glycolysis is used by the cytosolic enzyme glycerol-3-phosphate dehydrogenase [NAD(+)] to synthesize sn-glycerol 3-phosphate. Second, the mitochondrial outer membrane enzyme glycerol-3-phosphate acyltransferase esterifies an acyl-group to the sn-1 position of sn-glycerol 3-phosphate to form 1-acyl-sn-glycerol 3-phosphate (lysophosphatidic acid or LPA). Third, the enzyme 1-acyl-sn-glycerol-3-phosphate acyltransferase converts LPA into phosphatidic acid (PA or 1,2-diacyl-sn-glycerol 3-phosphate) by esterifying an acyl-group to the sn-2 position of the glycerol backbone. PA is then transferred to the inner mitochondrial membrane to continue cardiolipin synthesis. Fourth, magnesium-dependent phosphatidate cytidylyltransferase catalyzes the conversion of PA into CDP-diacylglycerol. Fifth, CDP-diacylglycerol--glycerol-3-phosphate 3-phosphatidyltransferase synthesizes phosphatidylglycerophosphate (PGP). Sixth, phosphatidylglycerophosphatase and protein-tyrosine phosphatase dephosphorylates PGP to form phosphatidylglycerol (PG). Last, cardiolipin synthase catalyzes the synthesis of cardiolipin by transferring a phosphatidyl group from a second CDP-diacylglycerol to PG. It requires a divalent metal cation cofactor.

## Reactions among these elements
1. Dihydroxyacetone phosphate + NADH => Glycerol 3-phosphate + NAD; enzyme: Glycerol-3-phosphate dehydrogenase [NAD(+)], cytoplasmic (GPD1)
2. Decanoyl-CoA + Glycerol 3-phosphate => Coenzyme A + LysoPA(10:0/0:0); enzyme: Glycerol-3-phosphate acyltransferase (GPAM), glycerol-3-phosphate acyltransferase
3. LysoPA(10:0/0:0) + Tetradecanoyl-CoA  => Coenzyme A + PA(10:0/14:0); enzyme: 1-Acyl-sn-glycerol-3-phosphate acyltransferase epsilon

## Proteins
Glycerol-3-phosphate dehydrogenase [NAD(+)], cytoplasmic (GPD1, P21695); 1-Acyl-sn-glycerol-3-phosphate acyltransferase epsilon (AGPAT5, Q9NUQ2); Phosphatidate cytidylyltransferase 2 (CDS2, O95674); CDP-diacylglycerol--glycerol-3-phosphate 3-phosphatidyltransferase, mitochondrial (PGS1, Q32NB8); Phosphatidylglycerophosphatase and protein-tyrosine phosphatase 1 (PTPMT1, Q8WUK0); Glycerol-3-phosphate acyltransferase

## Genes in the diagram
GPAM

## Metabolites
CDP-DG(10:0/14:0); Coenzyme A; Cytidine monophosphate; Cytidine triphosphate; Decanoyl-CoA; Dihydroxyacetone phosphate; Glycerol 3-phosphate; Hydrogen Ion; LysoPA(10:0/0:0); NAD; NADH; PA(10:0/14:0); PG(16:0/16:0); PGP(10:0/14:0); Phosphate; Pyrophosphate; Tetradecanoyl-CoA ; Water

## References
PMID 16678169, PMID 21173190, PMID 22409430, PMID 18238778, PMID 16460752, PMID 24549054, PMID 7772607, PMID 14702039, PMID 17974005